Cardiolipin Biosynthesis CL(14:1(9Z)/14:1(11Z)/16:1(9Z)/22:0) (SMP0009594, PW010452)

Organism: Saccharomyces cerevisiae
Category: Metabolic

Description
The biosynthesis of cardiolipin (CL) begins in the endoplasmic reticulum. Glycerone phosphate interacts with an NADPH resulting in the release of NADP and glycerol 3-phosphate. Glycerol 3-phosphate reacts with glycerol-3-phosphate O-acyltransferase resulting in the release of 1-acyl-sn-glycerol 3-phosphate (lysophosphatidic acid or LysoPA). The resulting compound reacts with an acyl-CoA via lysophosphatidate acyltransferase, resulting in the release of a phosphatidic acid (PA or 1,2-diacyl-sn-glycerol 3-phosphate). Phosphatidic acid is transported to the mitochondrial outer membrane. Once in, it gets transported into the mitochondrial inner membrane. The phosphatidic acid reacts with cytidine triphosphate through a phosphatidate cytidyltransferase resulting in the release of a CDP-diacylglycerol (CDP-DG). The resulting compound reacts with a glycerol 3-phosphate through a CDP-diacylglycerol-glycerol-3-phosphate 3-phosphatidyltransferase resulting in the release of cytidine monophosphate and phosphatidylglycerophosphate (PGP). PGP reacts with phosphatidylglycerophosphatase GEP4 resulting in the release of phosphatidylglycerol (PG). PG reacts with a CDP-DG through a cardiolipin synthase resulting in the release of CL and cytidine monophosphate. Cardiolipin remodelling begins with the removal of an acyl chain to form 1-monolysocardiolipin (1-MLCL) via the lipase Cld1p. This is followed by the enzyme Taz1p transferring an acyl chain from a phospholipid (e.g. phosphatidylcholine) to reform cardiolipin.

Proteins
Glycerol-3-phosphate O-acyltransferase 2 (GPT2, P36148); Glycerol-3-phosphate O-acyltransferase 1 (SCT1, P32784); acyl-CoA:lyso-phospholipid acyltransferase (ALE1, Q08548); Probable 1-acyl-sn-glycerol-3-phosphate acyltransferase (SLC1, P33333); Lipase 4 (TGL4, P36165); Lysophosphatidic acid:oleoyl-CoA acyltransferase 1 (LOA1, Q06508); Lipase 5 (TGL5, Q12043); CDP-diacylglycerol--glycerol-3-phosphate 3-phosphatidyltransferase (PGS1, P25578); Phosphatidate cytidylyltransferase, mitochondrial (TAM41, P53230); Phosphatidylglycerophosphatase GEP4, mitochondrial (GEP4, P38812); Protein UPS1, mitochondrial (UPS1, Q05776); Mitochondrial distribution and morphology protein 34 (MDM34, P53083); Phosphatidate cytidylyltransferase (CDS1, P38221); Mitochondrial distribution and morphology protein 35 (MDM35, O60200); Maintenance of mitochondrial morphology protein 1 (MMM1, P41800); Mitochondrial distribution and morphology protein 10 (MDM10, P18409); Mitochondrial distribution and morphology protein 12 (MDM12, Q92328); Cardiolipin synthase (CMP-forming) (CRD1, Q07560); lipase Cldp1 (CENPK1137D_3078, N1P9W4); transacylase Taz1p (CENPK1137D_1833, N1NWI7)

Metabolites
(2E)-Hexadecenoyl-CoA; 1-MLCL(0:0/16:0/16:0/16:0); 1-palmitoylglycerol 3-phosphate; 2-MLCL(16:0/16:0/16:0/0:0); CDP-DG(14:1(9Z)/14:1(11Z)); CDP-DG(16:1(9Z)/22:0); CL(14:1(9Z)/14:1(11Z)/16:1(9Z)/22:0); Coenzyme A; Cytidine monophosphate; Cytidine triphosphate; Glycerol 3-phosphate; Glycerone phosphate; Hydrogen Ion; NADP; NADPH; PA(14:1(9Z)/14:1(11Z)); PG(16:0/16:0); PGP(16:0/16:0); Palmityl-CoA; Phosphate; Pyrophosphate; Water

Steps
1. Hydrogen Ion + Glycerone phosphate + NADPH => NADP + Glycerol 3-phosphate
2. (2E)-Hexadecenoyl-CoA + Glycerol 3-phosphate => Coenzyme A + 1-palmitoylglycerol 3-phosphate; catalysed by Glycerol-3-phosphate O-acyltransferase (GPT2, SCT1)
3. Palmityl-CoA + 1-palmitoylglycerol 3-phosphate => Coenzyme A + PA(14:1(9Z)/14:1(11Z)); catalysed by oleoyl-CoA: lysophosphatidate acyltransferase (LOA1, ALE1, TGL4, SLC1, TGL5)
4. Transport: PA(14:1(9Z)/14:1(11Z)) [Endoplasmic Reticulum] => PA(14:1(9Z)/14:1(11Z)) [Mitochondrial Outer Membrane]; transporter: ERMES COMPLEX (MMM1, MDM12, MDM10, MDM34)
5. Transport: PA(14:1(9Z)/14:1(11Z)) [Mitochondrial Outer Membrane] => PA(14:1(9Z)/14:1(11Z)) [Inner Membrane]; transporter: Ups1/Mdm35p heterodimer (UPS1, MDM35)
6. Cytidine triphosphate + Hydrogen Ion + PA(14:1(9Z)/14:1(11Z)) => CDP-DG(14:1(9Z)/14:1(11Z)) + Pyrophosphate; catalysed by Phosphatidate cytidylyltransferase (CDS1, TAM41); EC 2.7.7.41
7. CDP-DG(14:1(9Z)/14:1(11Z)) + Glycerol 3-phosphate => Cytidine monophosphate + PGP(16:0/16:0) + Hydrogen Ion; catalysed by CDP-diacylglycerol--glycerol-3-phosphate 3-phosphatidyltransferase (PGS1); EC 2.7.8.5
8. Water + PGP(16:0/16:0) => PG(16:0/16:0) + Phosphate; catalysed by Phosphatidylglycerophosphatase GEP4, mitochondrial (GEP4); EC 3.1.3.27
9. PG(16:0/16:0) + CDP-DG(16:1(9Z)/22:0) => Cytidine monophosphate + Hydrogen Ion + CL(14:1(9Z)/14:1(11Z)/16:1(9Z)/22:0); catalysed by Cardiolipin synthase (CMP-forming) (CRD1); EC 2.7.8.41
10. CL(14:1(9Z)/14:1(11Z)/16:1(9Z)/22:0) => CL(14:1(9Z)/14:1(11Z)/16:1(9Z)/22:0) (the change is not specified)
11. CL(14:1(9Z)/14:1(11Z)/16:1(9Z)/22:0) => 1-MLCL(0:0/16:0/16:0/16:0); catalysed by lipase Cldp1 (CENPK1137D_3078)
12. 1-MLCL(0:0/16:0/16:0/16:0) => 2-MLCL(16:0/16:0/16:0/0:0)
13. 2-MLCL(16:0/16:0/16:0/0:0) => 2-MLCL(16:0/16:0/16:0/0:0) (the change is not specified)
14. 2-MLCL(16:0/16:0/16:0/0:0) => CL(14:1(9Z)/14:1(11Z)/16:1(9Z)/22:0); catalysed by transacylase Taz1p (CENPK1137D_1833)